A KEGG organism pathway
Organism: Vogesella sp. LIG4
Projected from a reference pathway through KEGG orthologs, so not all of it need apply to this organism.
Only part of this genome's gene assignments is listed here.

Reactions
- Methylglyoxal => Pyruvate. Methylglyoxal + NAD+ + H2O <=> Pyruvate + NADH + H+ (R00203, EC 1.2.1.22). Catalysed by lactaldehyde dehydrogenase / glycolaldehyde dehydrogenase: PSELUDRAFT_2919.
- (S)-Lactaldehyde => (S)-Lactate. (S)-Lactaldehyde + NAD+ + H2O <=> (S)-Lactate + NADH + H+ (R01446, EC 1.2.1.22). Catalysed by lactaldehyde dehydrogenase / glycolaldehyde dehydrogenase: PSELUDRAFT_2919.

Name of this pathway: Pyruvate metabolism - Vogesella sp. LIG4
KEGG pathway vol00620
Class: Metabolism > Carbohydrate metabolism
